Degradation of aromatic compounds - Desulforamulus ruminis
KEGG pathway dru01220
Organism: Desulforamulus ruminis (Prokaryotes > Bacteria > Clostridia > Desulforamulus)
Derived from the reference map by orthology, which does not show that the pathway is active here.
Class: Pathway map

Microorganisms are known to be capable of degrading diverse chemical substances including man-made chemicals in the environment that are mostly aromatic compounds. This diagram illustrates combination patterns of reaction modules for biodegradation of aromatic compounds, consisting of three main types of ring dihydroxylation modules, followed by meta- or ortho-cleavage modules, together with an optional preprocessing module for converting methyl group to carboxyl group on the aromatic ring.

Reactions:
- Acetaldehyde => Acetyl-CoA. Acetaldehyde + CoA + NAD+ <=> Acetyl-CoA + NADH + H+ (R00228, EC 1.2.1.10). Catalysed by acetaldehyde dehydrogenase / alcohol dehydrogenase: Desru_0619.
- Phenol => 4-Hydroxybenzoate. 4-Hydroxybenzoate <=> Phenol + CO2 (R01238, EC 4.1.1.61). Catalysed by flavin prenyltransferase: Desru_1156.
- 1-Hydroxymethylnaphthalene => 1-Naphthaldehyde. 1-Hydroxymethylnaphthalene + NAD+ <=> 1-Naphthaldehyde + NADH + H+ (R06917, EC 1.1.1.1). Catalysed by S-(hydroxymethyl)glutathione dehydrogenase / alcohol dehydrogenase: Desru_2528; acetaldehyde dehydrogenase / alcohol dehydrogenase: Desru_0619; alcohol dehydrogenase: Desru_1382.
- (2-Naphthyl)methanol => 2-Naphthaldehyde. (2-Naphthyl)methanol + NAD+ <=> 2-Naphthaldehyde + NADH + H+ (R06927, EC 1.1.1.1). Catalysed by S-(hydroxymethyl)glutathione dehydrogenase / alcohol dehydrogenase: Desru_2528; acetaldehyde dehydrogenase / alcohol dehydrogenase: Desru_0619; alcohol dehydrogenase: Desru_1382.
